1287308.0 (lanl/friendlyNets): Transport
Organism: Mesorhizobium sp. LSHC440B00
107 reactions and 321 genes.
The model file names no subsystems; reactions are grouped by the subsystem or pathway that their identifiers have in BiGG, VMH, KEGG or MetaCyc, so a group may be only a fragment of its pathway.

- H+ [extracellular space] + Fumarate [extracellular space] <=> Fumarate [cytosol] + H+ [cytosol]. Transport of dicarboxylates, extracellular (EC 2.A.56.-.-), encoded by ESX28293.1 or ESX22481.1 or ESX27969.1.
- H2 [cytosol] + Ubiquinone-8 [cytosol] + 2 H+ [cytosol] => Ubiquinol-8 [cytosol] + 2 H+ [extracellular space]. hydrogenase (ubiquinone-8: 2 protons) (periplasm) (EC 1.18.99.1), encoded by ESX30181.1.
- Succinate [extracellular space] + H+ [extracellular space] <=> Succinate [cytosol] + H+ [cytosol]. Transport of succinate, extracellular (EC 2.A.56.-.-), encoded by ESX28293.1 or ESX22481.1 or ESX27969.1.
- L-methionine R-oxide [extracellular space] + H2O [cytosol] + ATP [cytosol] => L-methionine R-oxide [cytosol] + ADP [cytosol] + Phosphate [cytosol] + H+ [cytosol]. L-methionine R-oxide transport via ABC system, encoded by ESX29036.1 and ESX29034.1.
- Pb [cytosol] + H2O [cytosol] + ATP [cytosol] => Pb [extracellular space] + ADP [cytosol] + Phosphate [cytosol] + H+ [cytosol]. Lead (Pb+2) ABC transporter, encoded by ESX28527.1.
- Xylose [extracellular space] + H2O [cytosol] + ATP [cytosol] => Xylose [cytosol] + ADP [cytosol] + Phosphate [cytosol] + H+ [cytosol]. D-xylose transport via ABC system, encoded by ESX25578.1 or ESX25580.1 or ESX25579.1 or ESX21196.1 or ESX27537.1.
- PPi [cytosol] + H+ [cytosol] => PPi [extracellular space] + H+ [extracellular space]. phosphate ABC transporter permease protein, encoded by ESX28477.1.
- Salicin [extracellular space] + Phosphoenolpyruvate [cytosol] <=> Salicin-6P [cytosol] + Pyruvate [cytosol]. salicin transport via PEP:Pyr PTS, encoded by ESX30646.1.
- GLUM [extracellular space] + Phosphoenolpyruvate [cytosol] <=> D-Glucosamine phosphate [cytosol] + Pyruvate [cytosol]. D-glucosamine transport via PEP:Pyr PTS, encoded by ESX30646.1.
- D-Fructose [extracellular space] + Phosphoenolpyruvate [cytosol] <=> D-fructose-1-phosphate [cytosol] + Pyruvate [cytosol]. D-fructose transport via PEP:Pyr PTS, encoded by ESX30646.1.
- D-Mannitol [extracellular space] + Phosphoenolpyruvate [cytosol] <=> D-mannitol-1-phosphate [cytosol] + Pyruvate [cytosol]. mannitol transport via PEP:Pyr PTS, encoded by ESX30646.1.
- Maltose [extracellular space] + Phosphoenolpyruvate [cytosol] <=> maltose-6-phosphate [cytosol] + Pyruvate [cytosol]. maltose transport via PEP:Pyr PTS, encoded by ESX30646.1.
- Sucrose [extracellular space] + Phosphoenolpyruvate [cytosol] <=> 6-Phosphosucrose [cytosol] + Pyruvate [cytosol]. sucrose transport via PEP:Pyr PTS, encoded by ESX30646.1.
- Dulcose [extracellular space] + Phosphoenolpyruvate [cytosol] <=> Galactitol 1-phosphate [cytosol] + Pyruvate [cytosol]. Galactitol transport via PEP:Pyr PTS, encoded by ESX30646.1.
- N-Acetyl-D-glucosamine [extracellular space] + Phosphoenolpyruvate [cytosol] <=> Pyruvate [cytosol] + N-Acetyl-D-glucosamine 6-phosphate [cytosol]. N-Acetyl-D-glucosamine transport via PEP:Pyr PTS, encoded by ESX30646.1.
- Ursin [extracellular space] + Phosphoenolpyruvate [cytosol] <=> Arbutin-6P [cytosol] + Pyruvate [cytosol]. arbutin transport via PEP:Pyr PTS, encoded by ESX30646.1.
- Sorbitol [extracellular space] + Phosphoenolpyruvate [cytosol] <=> Pyruvate [cytosol] + Sorbitol 6-phosphate [cytosol]. D-sorbitol transport via PEP:Pyr PTS (periplasm), encoded by ESX30646.1.
- D-Mannose [extracellular space] + Phosphoenolpyruvate [cytosol] <=> D-mannose-6-phosphate [cytosol] + Pyruvate [cytosol]. D-mannose transport via PEP:Pyr PTS, encoded by ESX30646.1.
- D-Glucose [extracellular space] + Phosphoenolpyruvate [cytosol] <=> Pyruvate [cytosol] + D-glucose-6-phosphate [cytosol]. D-glucose transport via PEP:Pyr PTS, encoded by ESX30646.1.
- TRHL [extracellular space] + Phosphoenolpyruvate [cytosol] <=> Pyruvate [cytosol] + Trehalose 6-phosphate [cytosol]. trehalose transport via PEP:Pyr PTS, encoded by ESX30646.1.
- Cd2+ [cytosol] + H2O [cytosol] + ATP [cytosol] => Cd2+ [extracellular space] + ADP [cytosol] + Phosphate [cytosol] + H+ [cytosol]. Cadmium-translocating P-type ATPase (EC 3.6.3.3, 3.6.3.46, 3.A.3.-.-), encoded by ESX28527.1.
- H+ [extracellular space] + K+ [extracellular space] + Cd2+ [cytosol] <=> H+ [cytosol] + K+ [cytosol] + Cd2+ [extracellular space]. cadminum transport out via antiport, encoded by ESX31999.1.
- Glycerol-3-phosphate [extracellular space] + H2O [cytosol] + ATP [cytosol] => ADP [cytosol] + Phosphate [cytosol] + H+ [cytosol] + Glycerol-3-phosphate [cytosol]. ATP phosphohydrolase (glycerol-3-phosphate-importing) (EC 3.6.3.20, 7.6.2.j), encoded by ESX21212.1 or ESX31558.1 or ESX31559.1 or ESX21199.1 or ESX24452.1 or ESX31557.1 or ESX31556.1 or ESX31555.1.
- H2O [cytosol] => H2O [extracellular space]. H2Ot5, encoded by ESX29227.1.
- Ubiquinone-8 [extracellular space] + H2O [cytosol] + D-Glucose [cytosol] => Ubiquinol-8 [extracellular space] + H+ [cytosol] + GLCN [cytosol]. Glucose dehydrogenase (ubiquinone-8 as acceptor) (periplasm), encoded by ESX32743.1.
- Urea [extracellular space] + H2O [cytosol] + ATP [cytosol] => Urea [cytosol] + ADP [cytosol] + Phosphate [cytosol] + H+ [cytosol]. Urea-ABC transport, encoded by ESX31334.1 or ESX31335.1 or ESX31332.1 or ESX31333.1 or ESX31331.1.
- NADH [cytosol] + NADP [cytosol] + 2 H+ [extracellular space] <=> NAD [cytosol] + NADPH [cytosol] + 2 H+ [cytosol]. NAD(P) transhydrogenase (periplasm) (EC 1.6.1.1), encoded by ESX24550.1 or ESX30490.1 or ESX30488.1 or ESX30489.1.
- L-Leucine [extracellular space] + H2O [cytosol] + ATP [cytosol] => L-Leucine [cytosol] + ADP [cytosol] + Phosphate [cytosol] + H+ [cytosol]. nonpolar-amino-acid-transporting ATPase (EC 3.6.3.22), encoded by ESX32348.1 or ESX30442.1 or ESX32551.1 or ESX28928.1 or ESX31988.1 or ESX30497.1 or ESX24797.1 or ESX30439.1 or ESX28927.1 or ESX32352.1 or ESX32550.1 or ESX30443.1.
- Cys-Gly [extracellular space] + H2O [cytosol] + ATP [cytosol] => Cys-Gly [cytosol] + ADP [cytosol] + Phosphate [cytosol] + H+ [cytosol]. oligopeptide-transporting ATPase (EC 3.6.3.23, 3.A.1.5.-), encoded by ESX18443.1 or ESX28464.1 or ESX27414.1 or ESX27453.1 or ESX28466.1 or ESX30581.1 or ESX28049.1 or ESX28462.1 or ESX28465.1 or ESX28463.1.
- NH3 [extracellular space] <=> NH3 [cytosol]. Ammonia transport via diffusion, encoded by ESX22314.1.
- Ni2+ [extracellular space] + H2O [cytosol] + ATP [cytosol] => Ni2+ [cytosol] + ADP [cytosol] + Phosphate [cytosol] + H+ [cytosol]. nickel transport via ABC system (EC 3.6.3.24, 7.2.2.i), encoded by ESX27413.1 or ESX27452.1 or ESX30540.1 or ESX28432.1 or ESX23083.1 or ESX32634.1 or ESX19646.1 or ESX28047.1 or ESX28451.1 or ESX28872.1 or ESX29760.1 or ESX31656.1 or ESX30601.1 or ESX28431.1 or ESX32539.1 or ESX28871.1 or ESX31657.1 or ESX27412.1 or ESX27451.1 or ESX30606.1 or ESX19645.1 or ESX28450.1 or ESX28433.1 or ESX28870.1 or ESX30539.1 or ESX27425.1 or ESX32633.1 or ESX31658.1 or ESX32538.1 or ESX28051.1 or ESX23080.1 or ESX27423.1 or ESX32632.1 or ESX28434.1 or ESX31659.1 or ESX28050.1 or ESX29761.1 or ESX27424.1 or ESX28869.1 or ESX18444.1 or ESX19644.1 or ESX32537.1 or ESX30538.1 or ESX23081.1 or ESX30605.1.
- hexanesulfonate [extracellular space] + H2O [cytosol] + ATP [cytosol] => hexanesulfonate [cytosol] + ADP [cytosol] + Phosphate [cytosol] + H+ [cytosol]. hexanesulfonate transport via ABC system, encoded by ESX22729.1 or ESX22731.1 or ESX22732.1.
- K+ [extracellular space] + H+ [extracellular space] <=> K+ [cytosol] + H+ [cytosol]. potassium irreversible transport via proton symporter (EC 2.A.37.-.-), encoded by ESX16772.1 or ESX16771.1.
- Phosphate [extracellular space] + H2O [cytosol] + ATP [cytosol] => ADP [cytosol] + 2 Phosphate [cytosol] + H+ [cytosol]. phosphate-transporting ATPase (EC 3.6.3.27, 3.A.1.7.-, 7.3.2.1), encoded by ESX25571.1 or ESX25572.1 or ESX25574.1 or ESX32194.1 or ESX26946.1 or ESX27499.1 or ESX24469.1 or ESX25573.1.
- L-Methionine [extracellular space] + H2O [cytosol] + ATP [cytosol] => L-Methionine [cytosol] + ADP [cytosol] + Phosphate [cytosol] + H+ [cytosol]. nonpolar-amino-acid-transporting ATPase (EC 3.6.3.22), encoded by ESX29035.1 or (ESX29036.1 and ESX29034.1).
- 0.5 O2 [cytosol] + 2.5 H+ [cytosol] + Ubiquinol-8 [cytosol] => H2O [cytosol] + 2.5 H+ [extracellular space] + Ubiquinone-8 [cytosol]. cytochrome oxidase bo3 (ubiquinol-8: 2.5 protons), encoded by ESX23642.1 or ESX32452.1 or ESX32455.1 or (ESX32186.1 and (ESX32187.1 or ESX27433.1)) or ESX32453.1 or ESX32454.1 or (ESX30180.1 and ESX30181.1).
- L-Histidine [extracellular space] + H2O [cytosol] + ATP [cytosol] => ADP [cytosol] + Phosphate [cytosol] + H+ [cytosol] + L-Histidine [cytosol]. ATP phosphohydrolase (polar-amino-acid-importing) (EC 3.6.3.21), encoded by ESX29718.1 or ESX29717.1 or ESX29716.1.
- ethanesulfonate [extracellular space] + H2O [cytosol] + ATP [cytosol] => ethanesulfonate [cytosol] + ADP [cytosol] + Phosphate [cytosol] + H+ [cytosol]. ethanesulfonate transport via ABC system, encoded by ESX22729.1 or ESX22731.1 or ESX22732.1.
- Taurine [extracellular space] + H2O [cytosol] + ATP [cytosol] => Taurine [cytosol] + ADP [cytosol] + Phosphate [cytosol] + H+ [cytosol]. ATP phosphohydrolase (taurine-importing) (EC 3.6.3.36, 3.A.1.17.-), encoded by ESX22726.1 or ESX22724.1 or ESX22725.1.
- Spermidine [extracellular space] + H2O [cytosol] + ATP [cytosol] => ADP [cytosol] + Phosphate [cytosol] + H+ [cytosol] + Spermidine [cytosol]. spermidine transport via ABC system (EC 3.6.3.31), encoded by ESX32067.1 or ESX30418.1 or ESX28491.1 or ESX32568.1 or ESX32569.1 or ESX32068.1 or ESX30419.1 or ESX28490.1 or ESX28493.1 or ESX32567.1 or ESX32069.1 or ESX30417.1 or (ESX25523.1 and (ESX31641.1 or ESX29282.1) and (ESX29281.1 or ESX31640.1) and (ESX29283.1 or ESX31639.1)) or ESX27398.1 or ESX32066.1 or ESX30416.1 or ESX32570.1 or ESX21198.1 or ESX28492.1.
- D-Methionine [extracellular space] + H2O [cytosol] + ATP [cytosol] => D-Methionine [cytosol] + ADP [cytosol] + Phosphate [cytosol] + H+ [cytosol]. D-methionine transport via ABC system (EC 7.4.2.j), encoded by ESX29036.1 and ESX29034.1.
- Butyro-betaine [extracellular space] + H2O [cytosol] + ATP [cytosol] => Butyro-betaine [cytosol] + ADP [cytosol] + Phosphate [cytosol] + H+ [cytosol]. Butyro-betaine ABC transport, encoded by ESX29080.1 and ESX29082.1 and ESX29081.1.
- Gly-Cys [extracellular space] + H2O [cytosol] + ATP [cytosol] => ADP [cytosol] + Phosphate [cytosol] + H+ [cytosol] + Gly-Cys [cytosol]. Gly-Cys ABC transporters (EC 3.A.1.5.-), encoded by ESX18807.1 or ESX27455.1 or ESX27416.1 or ESX27427.1 or ESX26973.1 or ESX27415.1 or ESX27426.1 or ESX27454.1 or ESX18808.1 or ESX26973.1.
- Putrescine [extracellular space] + H2O [cytosol] + ATP [cytosol] => ADP [cytosol] + Phosphate [cytosol] + H+ [cytosol] + Putrescine [cytosol]. putrescine transport via ABC system (EC 3.6.3.31), encoded by ESX32067.1 or ESX30418.1 or ESX28491.1 or ESX32568.1 or ESX31642.1 or ESX29284.1 or ESX32569.1 or ESX32068.1 or ESX30419.1 or ESX28490.1 or ESX28493.1 or ESX32567.1 or ESX32069.1 or ESX30417.1 or (ESX25523.1 and (ESX31641.1 or ESX29282.1) and (ESX29281.1 or ESX31640.1) and (ESX29283.1 or ESX31639.1)) or ESX27398.1 or ESX32066.1 or ESX30416.1 or ESX32570.1 or ESX21198.1 or ESX28492.1.
- NADH [cytosol] + 4.5 H+ [cytosol] + Ubiquinone-8 [cytosol] <=> NAD [cytosol] + 3.5 H+ [extracellular space] + Ubiquinol-8 [cytosol]. NADH dehydrogenase (ubiquinone-8 & 3.5 protons) (EC 1.6.5.3), encoded by ESX29641.1 and ESX29654.1 and ESX29639.1 and ESX29649.1 and ESX29643.1 and ESX29645.1 and ESX29640.1 and ESX29651.1 and ESX29652.1 and ESX29655.1 and ESX29650.1 and (ESX29646.1 or ESX29644.1) and ESX29653.1 and ESX29648.1.
- Allantoin [extracellular space] + H+ [extracellular space] <=> Allantoin [cytosol] + H+ [cytosol]. allantoin transport in via proton symport, encoded by ESX31450.1.
- Phenylpropanoate [extracellular space] + H+ [extracellular space] <=> Phenylpropanoate [cytosol] + H+ [cytosol]. 3-phenylpropionate transport via proton symport, reversible (periplasm), encoded by ESX24754.1.
- L-Arabinose [extracellular space] + H2O [cytosol] + ATP [cytosol] => L-Arabinose [cytosol] + ADP [cytosol] + Phosphate [cytosol] + H+ [cytosol]. L-arabinose transport via ABC system, encoded by ESX28322.1 or ESX28323.1 or ESX28324.1.
- Amylotriose [extracellular space] + H2O [cytosol] + ATP [cytosol] => Amylotriose [cytosol] + ADP [cytosol] + Phosphate [cytosol] + H+ [cytosol]. ATP phosphohydrolase (disaccharide-importing) (EC 3.6.3.18), encoded by ESX32502.1 or ESX32533.1 or ESX31381.1.
- Heme [extracellular space] + H2O [cytosol] + ATP [cytosol] => ADP [cytosol] + Phosphate [cytosol] + Heme [cytosol] + H+ [cytosol]. Heme transport via ABC system, encoded by ESX23596.1 or ESX23598.1 or ESX23597.1 or ESX23364.1.
- Cytosine [extracellular space] + H+ [extracellular space] <=> H+ [cytosol] + Cytosine [cytosol]. cytosine transport in via proton symport, encoded by ESX31450.1.
- H2O [cytosol] + ATP [cytosol] + K+ [extracellular space] => ADP [cytosol] + Phosphate [cytosol] + H+ [cytosol] + K+ [cytosol]. K(+)-importing ATPase (EC 3.6.3.10, 3.6.3.12, 7.2.2.d), encoded by ESX31781.1 or ESX31780.1 or ESX31783.1.
- Thiamin [extracellular space] + H+ [extracellular space] <=> Thiamin [cytosol] + H+ [cytosol]. Thiamine transporter, encoded by ESX31450.1.
- H2O [cytosol] + ATP [cytosol] + Maltose [extracellular space] => ADP [cytosol] + Phosphate [cytosol] + H+ [cytosol] + Maltose [cytosol]. Maltose-ABC transport (EC 3.6.3.18, 3.6.3.19, 3.A.1.1.-), encoded by ESX31699.1 or ESX25852.1 or ESX31817.1 or ESX31908.1 or ESX32532.1 or ESX21201.1 or ESX30428.1 or ESX24255.1 or ESX23110.1 or ESX30423.1 or ESX31812.1 or ESX32019.1 or ESX31847.1 or ESX24487.1 or ESX20382.1 or ESX31918.1 or ESX21213.1 or ESX28976.1 or ESX29111.1 or ESX22560.1 or ESX28033.1 or ESX24455.1 or ESX32502.1 or ESX32533.1 or ESX31381.1 or ESX28034.1 or ESX20383.1 or ESX21200.1 or ESX31919.1 or ESX31848.1 or ESX32504.1 or ESX31698.1 or ESX32531.1 or ESX28977.1 or ESX30429.1 or ESX32018.1 or ESX25161.1 or ESX31816.1 or ESX24486.1 or ESX29110.1 or ESX31667.1 or ESX25853.1 or ESX31907.1 or ESX22560.1 or ESX24454.1 or ESX31813.1 or ESX30424.1 or ESX23109.1 or ESX31383.1 or ESX24256.1 or ESX31382.1 or ESX32503.1.
- Isethionate [extracellular space] + H2O [cytosol] + ATP [cytosol] => Isethionate [cytosol] + ADP [cytosol] + Phosphate [cytosol] + H+ [cytosol]. Isethionate transport via ABC system, encoded by ESX22729.1 or ESX22731.1 or ESX22732.1.
- butanesulfonate [extracellular space] + H2O [cytosol] + ATP [cytosol] => ADP [cytosol] + Phosphate [cytosol] + H+ [cytosol] + butanesulfonate [cytosol]. butanesulfonate transport via ABC system, encoded by ESX22729.1 or ESX22731.1 or ESX22732.1.
- Ectoine [extracellular space] + H2O [cytosol] + ATP [cytosol] => Ectoine [cytosol] + ADP [cytosol] + Phosphate [cytosol] + H+ [cytosol]. ecotine transport in via ABC system, encoded by ESX28948.1 or ESX28947.1 or ESX28951.1 or ESX28949.1.
- BET [extracellular space] + H2O [cytosol] + ATP [cytosol] => ADP [cytosol] + Phosphate [cytosol] + H+ [cytosol] + BET [cytosol]. Glycine betaine transport via ABC system (EC 3.A.1.12.-), encoded by ESX24516.1 or ESX24517.1 or (ESX29080.1 and ESX29082.1 and ESX29081.1) or ESX24518.1 or ESX24519.1 or ESX29081.1.
- Phosphate [cytosol] + H+ [cytosol] => Phosphate [extracellular space] + H+ [extracellular space]. Inorganic phosphate transporter (EC 2.A.20.-.-), encoded by ESX28477.1.
- Sulfate [extracellular space] + H2O [cytosol] + ATP [cytosol] => ADP [cytosol] + Phosphate [cytosol] + Sulfate [cytosol] + H+ [cytosol]. sulfate-transporting ATPase (EC 3.6.3.25), encoded by ESX32626.1 and ESX32625.1 and ESX32624.1 and (ESX32622.1 or ESX32627.1).
- Sulfate [extracellular space] + H+ [extracellular space] <=> Sulfate [cytosol] + H+ [cytosol]. sulfate transport in via proton symport (EC 2.A.53.-.-), encoded by ESX30192.1.
- Na+ [extracellular space] + H+ [cytosol] <=> Na+ [cytosol] + H+ [extracellular space]. Proton sodium antiport, encoded by ESX31910.1 or ESX24246.1 or ESX24564.1 or ESX31910.1 or ESX24246.1 or ESX24564.1 or ESX28538.1.
- Nitrate [cytosol] + 2 H+ [cytosol] + Menaquinol 8 [cytosol] <=> H2O [cytosol] + 2 H+ [extracellular space] + Nitrite [cytosol] + Menaquinone 8 [cytosol]. Nitrate reductase (Menaquinol-8) (periplasm), encoded by ESX28923.1 or ESX28921.1.
- Cytochrome-C-red [cytosol] + 3 H+ [extracellular space] + Nitrate [cytosol] <=> Cytochrome-C-ox [cytosol] + H2O [cytosol] + Nitrite [cytosol]. Nitrate reductase cytochrome-c type (2 protons translocated), encoded by ESX28922.1 or ESX28923.1 or ESX28921.1.
- Mn2+ [extracellular space] + H+ [extracellular space] => Mn2+ [cytosol] + H+ [cytosol]. manganese transport in via proton symport (EC 2.A.55.-.-), encoded by ESX32305.1 or ESX32485.1.
- Co2+ [cytosol] <=> Co2+ [extracellular space]. cobalt (Co+2) transport via diffusion (extracellular to periplasm), encoded by ESX32193.1 or ESX28335.1 or ESX28402.1 or ESX27442.1.
- 2 H+ [cytosol] + Nitrate [cytosol] + Ubiquinol-8 [cytosol] => H2O [cytosol] + 2 H+ [extracellular space] + Nitrite [cytosol] + Ubiquinone-8 [cytosol]. Nitrate reductase (Ubiquinol-8) (periplasm) (EC 1.7.99.4), encoded by ESX28923.1.
- ARSENOBETAINE [extracellular space] + H2O [cytosol] + ATP [cytosol] => ARSENOBETAINE [cytosol] + ADP [cytosol] + Phosphate [cytosol] + H+ [cytosol]. arsenobetaine transport in via ABC system, encoded by ESX29080.1 and ESX29082.1 and ESX29081.1.
- L-Methionine S-oxide [extracellular space] + H2O [cytosol] + ATP [cytosol] => ADP [cytosol] + Phosphate [cytosol] + H+ [cytosol] + L-Methionine S-oxide [cytosol]. L-methionine S-oxide transport via ABC system, encoded by ESX29036.1 and ESX29034.1.
- Hg2+ [cytosol] + H2O [cytosol] + ATP [cytosol] => Hg2+ [extracellular space] + ADP [cytosol] + Phosphate [cytosol] + H+ [cytosol]. Mercury (Hg+2) ABC transporter (periplasm), encoded by ESX28527.1.
- D-Malate [extracellular space] + H+ [extracellular space] <=> D-Malate [cytosol] + H+ [cytosol]. D-malate transport in via proton symport, encoded by ESX28293.1 or ESX22481.1.
- Phosphate [extracellular space] + 3 Na+ [extracellular space] <=> Phosphate [cytosol] + 3 Na+ [cytosol]. phosphate transport in/out via three Na+ symporter (EC 2.A.58.-.-), encoded by ESX32314.1.
- 0.5 O2 [cytosol] + 2 H+ [cytosol] + Menaquinol 8 [cytosol] => H2O [cytosol] + 2 H+ [extracellular space] + Menaquinone 8 [cytosol]. cytochrome oxidase bd (menaquinol-8: 2 protons) (periplasm), encoded by ESX30181.1 or ESX32187.1 or ESX27433.1 or ESX32455.1 or ESX32453.1 or ESX32186.1 or ESX30180.1 or ESX23642.1 or ESX32452.1 or ESX32454.1.
- D-Ribose [extracellular space] + H2O [cytosol] + ATP [cytosol] => ADP [cytosol] + Phosphate [cytosol] + H+ [cytosol] + D-Ribose [cytosol]. monosaccharide-transporting ATPase (EC 3.6.3.17), encoded by ESX32342.1 or ESX32341.1 or ESX32340.1.
- crotonobetaine [extracellular space] + H2O [cytosol] + ATP [cytosol] => crotonobetaine [cytosol] + ADP [cytosol] + Phosphate [cytosol] + H+ [cytosol]. Crotono-betaine ABC transport, encoded by ESX29080.1 and ESX29082.1 and ESX29081.1.
- Sulfoacetate [extracellular space] + H2O [cytosol] + ATP [cytosol] => ADP [cytosol] + Phosphate [cytosol] + H+ [cytosol] + Sulfoacetate [cytosol]. sulfoacetate transport via ABC system, encoded by ESX22729.1 or ESX22731.1 or ESX22732.1.
- 0.5 O2 [cytosol] + 6 H+ [cytosol] + 2 Cytochrome c2+ [cytosol] => H2O [cytosol] + 4 H+ [extracellular space] + 2 Cytochrome c3+ [cytosol]. cytochrome-c oxidase (H+/e- = 2) (EC 1.9.3.1), encoded by (ESX32436.1 or ESX31460.1 or ESX23946.1) and (ESX32437.1 or ESX32432.1 or ESX23947.1) and (ESX32438.1 or ESX32435.1 or ESX23942.1).
- H2S2O3 [extracellular space] + H2O [cytosol] + ATP [cytosol] => ADP [cytosol] + Phosphate [cytosol] + H+ [cytosol] + H2S2O3 [cytosol]. thiosulfate transport via ABC system (EC 3.6.3.25, 7.3.2.d), encoded by ESX32624.1 or ESX32622.1 or ESX32627.1.
- Maltohexaose [extracellular space] + H2O [cytosol] + ATP [cytosol] => ADP [cytosol] + Phosphate [cytosol] + H+ [cytosol] + Maltohexaose [cytosol]. maltohexaose transport via ABC system (periplasm), encoded by ESX32502.1 or ESX32533.1 or ESX31381.1.
- L-Isoleucine [extracellular space] + H2O [cytosol] + ATP [cytosol] => ADP [cytosol] + Phosphate [cytosol] + H+ [cytosol] + L-Isoleucine [cytosol]. nonpolar-amino-acid-transporting ATPase (EC 3.6.3.22), encoded by ESX24797.1 or ESX31988.1 or ESX30497.1.
- BIOT [extracellular space] + H2O [cytosol] + ATP [cytosol] => BIOT [cytosol] + ADP [cytosol] + Phosphate [cytosol] + H+ [cytosol]. Biotin ABC transporter, encoded by ESX26935.1 or ESX23997.1.
- methanesulfonate [extracellular space] + H2O [cytosol] + ATP [cytosol] => ADP [cytosol] + Phosphate [cytosol] + H+ [cytosol] + methanesulfonate [cytosol]. methanesulfonate transport via ABC system, encoded by ESX22729.1 or ESX22731.1 or ESX22732.1.
- Uracil [extracellular space] + H+ [extracellular space] <=> H+ [cytosol] + Uracil [cytosol]. Uracil permease (EC 2.A.40.-.-), encoded by ESX31450.1.
- L-Glutamine [extracellular space] + H2O [cytosol] + ATP [cytosol] => ADP [cytosol] + Phosphate [cytosol] + L-Glutamine [cytosol] + H+ [cytosol]. ATP phosphohydrolase (polar-amino-acid-importing) (EC 3.6.3.21, 7.4.2.1), encoded by ESX25508.1.
- L-Valine [extracellular space] + H2O [cytosol] + ATP [cytosol] => ADP [cytosol] + Phosphate [cytosol] + H+ [cytosol] + L-Valine [cytosol]. nonpolar-amino-acid-transporting ATPase (EC 3.6.3.22), encoded by ESX24797.1 or ESX31988.1 or ESX30497.1.
- K+ [extracellular space] <=> K+ [cytosol]. Potassium uptake (EC 1.A.1.-.-), encoded by ESX28915.1.
- H2O [cytosol] + ATP [cytosol] + Thiamin [extracellular space] => ADP [cytosol] + Phosphate [cytosol] + H+ [cytosol] + Thiamin [cytosol]. thiamine transport via ABC system (EC 7.6.2.p), encoded by ESX19655.1 and ESX19656.1 and ESX19654.1.
- L-Lysine [cytosol] + H+ [extracellular space] <=> L-Lysine [extracellular space] + H+ [cytosol]. L-lysine transport out via proton antiport reversible, encoded by ESX23580.1 or ESX32301.1 or ESX28011.1 or ESX25887.1 or ESX32268.1 or ESX30347.1 or ESX31534.1 or ESX27004.1 or ESX32788.1.
- L-Cystine [extracellular space] + H2O [cytosol] + ATP [cytosol] <=> L-Cystine [cytosol] + ADP [cytosol] + Phosphate [cytosol] + H+ [cytosol]. L-cystine transport via ABC system (EC 3.A.1.3.-), encoded by ESX28885.1 or ESX19660.1 or ESX19659.1 or ESX28884.1 or ESX19661.1.
- Glycerol [extracellular space] + H2O [cytosol] + ATP [cytosol] => ADP [cytosol] + Phosphate [cytosol] + H+ [cytosol] + Glycerol [cytosol]. TRANS-RXNAVI-26732, encoded by ESX31376.1 or ESX31373.1 or ESX31374.1 or ESX31378.1 or ESX31375.1.
- Ala-Ala [extracellular space] + H2O [cytosol] + ATP [cytosol] => ADP [cytosol] + Phosphate [cytosol] + H+ [cytosol] + Ala-Ala [cytosol]. D-alanyl-D-alanine (DalaDala) transport via ABC system (periplasm) (EC 3.6.3.23), encoded by ESX18443.1 or ESX28464.1 or ESX27414.1 or ESX27453.1 or ESX28466.1 or ESX30581.1 or ESX28049.1 or ESX28462.1 or ESX28465.1 or ESX28463.1.
- Oxalate [extracellular space] + Formate [cytosol] <=> Formate [extracellular space] + Oxalate [cytosol]. TRANS-RXN-213.ce, encoded by ESX24247.1.
- fe3 [extracellular space] + H2O [cytosol] + ATP [cytosol] => ADP [cytosol] + Phosphate [cytosol] + H+ [cytosol] + fe3 [cytosol]. ATP phosphohydrolase (ferric-ion-transporting) (EC 3.6.3.30, 7.2.2.e), no gene assigned.
- O2 [extracellular space] <=> O2 [cytosol]. O2 transport via diffusion, no gene assigned.
- CO2 [extracellular space] <=> CO2 [cytosol]. CO2 transporter via diffusion, no gene assigned.
- Ca2+ [extracellular space] + H+ [cytosol] => Ca2+ [cytosol] + H+ [extracellular space]. calcium transport in/out via proton antiporter (EC 2.A.19.-.-), no gene assigned.
- 1,2-Diacyl-sn-glycerol dioctadecanoyl [extracellular space] => 1,2-Diacyl-sn-glycerol dioctadecanoyl [cytosol]. 1,2 diacylglycerol transport via flipping (periplasm to cytoplasm, n-C18:0), no gene assigned.
- H+ [cytosol] + fe3 [extracellular space] => H+ [extracellular space] + fe3 [cytosol]. TRANS-RXNBWI-115525, no gene assigned.
- H+ [extracellular space] + Fe2+ [extracellular space] => H+ [cytosol] + Fe2+ [cytosol]. Transport of Fe2+, no gene assigned.
- Cu2+ [extracellular space] + H2O [cytosol] + ATP [cytosol] => Cu2+ [cytosol] + ADP [cytosol] + Phosphate [cytosol] + H+ [cytosol]. Copper transport via ABC system, encoded by ESX29395.1 or ESX28527.1.
- H2O [cytosol] + ATP [cytosol] + Cu2+ [cytosol] => ADP [cytosol] + Phosphate [cytosol] + Cu2+ [extracellular space] + H+ [cytosol]. Copper-transporting ATPase (EC 3.6.3.-, 3.6.3.4, 3.A.3.-.-), encoded by ESX29395.1 or ESX28527.1.
- Zn2+ [extracellular space] + H2O [cytosol] + ATP [cytosol] => Zn2+ [cytosol] + ADP [cytosol] + Phosphate [cytosol] + H+ [cytosol]. zinc transport via ABC system (EC 3.A.1.15.-, 7.2.2.s), encoded by ESX24202.1 or ESX24203.1 or ESX24201.1.
- Zn2+ [cytosol] + H+ [extracellular space] + K+ [extracellular space] <=> Zn2+ [extracellular space] + H+ [cytosol] + K+ [cytosol]. ZN2t4, encoded by ESX31999.1.
- Cl- [cytosol] <=> Cl- [extracellular space]. chloride (Cl-1) transport via diffusion (extracellular to periplasm), encoded by ESX32958.1 or ESX32887.1 or ESX32958.1 or ESX32887.1.
- H+ [cytosol] + 2 Cl- [extracellular space] => H+ [extracellular space] + 2 Cl- [cytosol]. Chloride/proton antiport, no gene assigned.
- Mg [cytosol] <=> Mg [extracellular space]. magnesium transport in/out via permease (no H+) (EC 1.A.35.-.-), encoded by ESX32193.1 or ESX28335.1 or ESX28402.1 or ESX27442.1.
- H2O [cytosol] + ATP [cytosol] + Mg [extracellular space] => ADP [cytosol] + Phosphate [cytosol] + H+ [cytosol] + Mg [cytosol]. Mg2+-importing ATPase (EC 3.6.3.2, 7.2.2.m), no gene assigned.

Genes: ESX28293.1, ESX22481.1, ESX27969.1, ESX30181.1, ESX29036.1, ESX29034.1, ESX28527.1, ESX25578.1, ESX25580.1, ESX25579.1, ESX21196.1, ESX27537.1, ESX28477.1, ESX30646.1, ESX21212.1, ESX31558.1, ESX31559.1, ESX21199.1, ESX24452.1, ESX31557.1, ESX31556.1, ESX31555.1, ESX29227.1, ESX32743.1, ESX31334.1, ESX31335.1, ESX31332.1, ESX31333.1, ESX31331.1, ESX29395.1, ESX24550.1, ESX30490.1, ESX30488.1, ESX30489.1, ESX32348.1, ESX30442.1, ESX32551.1, ESX28928.1, ESX31988.1, ESX30497.1, ESX24797.1, ESX30439.1, ESX28927.1, ESX32352.1, ESX32550.1, ESX30443.1, ESX18443.1, ESX28464.1, ESX27414.1, ESX27453.1, ESX28466.1, ESX30581.1, ESX28049.1, ESX28462.1, ESX28465.1, ESX28463.1, ESX22314.1, ESX27413.1, ESX27452.1, ESX30540.1, ESX28432.1, ESX23083.1, ESX32634.1, ESX19646.1, ESX28047.1, ESX28451.1, ESX28872.1, ESX29760.1, ESX31656.1, ESX30601.1, ESX28431.1, ESX32539.1, ESX28871.1, ESX31657.1, ESX27412.1, ESX27451.1, ESX30606.1, ESX19645.1, ESX28450.1, ESX28433.1, ESX28870.1, ESX30539.1, ESX27425.1, ESX32633.1, ESX31658.1, ESX32538.1, ESX28051.1, ESX23080.1, ESX27423.1, ESX32632.1, ESX28434.1, ESX31659.1, ESX28050.1, ESX29761.1, ESX27424.1, ESX28869.1, ESX18444.1, ESX19644.1, ESX32537.1, ESX30538.1, ESX23081.1, ESX30605.1, ESX22729.1, ESX22731.1, ESX22732.1, ESX16772.1, ESX16771.1, ESX25571.1, ESX25572.1, ESX25574.1, ESX32194.1, ESX26946.1, ESX27499.1, ESX24469.1, ESX25573.1, ESX29035.1, ESX23642.1, ESX32452.1, ESX32455.1, ESX32186.1, ESX32187.1, ESX27433.1, ESX32453.1, ESX32454.1, ESX30180.1, ESX24202.1, ESX24203.1, ESX24201.1, ESX29718.1, ESX29717.1, ESX29716.1, ESX22726.1, ESX22724.1, ESX22725.1, ESX32067.1, ESX30418.1, ESX28491.1, ESX32568.1, ESX32569.1, ESX32068.1, ESX30419.1, ESX28490.1, ESX28493.1, ESX32567.1, ESX32069.1, ESX30417.1, ESX25523.1, ESX31641.1, ESX29282.1, ESX29281.1, ESX31640.1, ESX29283.1, ESX31639.1, ESX27398.1, ESX32066.1, ESX30416.1, ESX32570.1, ESX21198.1, ESX28492.1, ESX29080.1, ESX29082.1, ESX29081.1, ESX18807.1, ESX27455.1, ESX27416.1, ESX27427.1, ESX26973.1, ESX27415.1, ESX27426.1, ESX27454.1, ESX18808.1, ESX31642.1, ESX29284.1, ESX29641.1, ESX29654.1, ESX29639.1, ESX29649.1, ESX29643.1, ESX29645.1, ESX29640.1, ESX29651.1, ESX29652.1, ESX29655.1, ESX29650.1, ESX29646.1, ESX29644.1, ESX29653.1, ESX29648.1, ESX31450.1, ESX24754.1, ESX28322.1, ESX28323.1, ESX28324.1, ESX32502.1, ESX32533.1, ESX31381.1, ESX23596.1, ESX23598.1, ESX23597.1, ESX23364.1, ESX31781.1, ESX31780.1, ESX31783.1, ESX31699.1, ESX25852.1, ESX31817.1, ESX31908.1, ESX32532.1, ESX21201.1, ESX30428.1, ESX24255.1, ESX23110.1, ESX30423.1, ESX31812.1, ESX32019.1, ESX31847.1, ESX24487.1, ESX20382.1, ESX31918.1, ESX21213.1, ESX28976.1, ESX29111.1, ESX22560.1, ESX28033.1, ESX24455.1, ESX28034.1, ESX20383.1, ESX21200.1, ESX31919.1, ESX31848.1, ESX32504.1, ESX31698.1, ESX32531.1, ESX28977.1, ESX30429.1, ESX32018.1, ESX25161.1, ESX31816.1, ESX24486.1, ESX29110.1, ESX31667.1, ESX25853.1, ESX31907.1, ESX24454.1, ESX31813.1, ESX30424.1, ESX23109.1, ESX31383.1, ESX24256.1, ESX31382.1, ESX32503.1, ESX28948.1, ESX28947.1, ESX28951.1, ESX28949.1, ESX24516.1, ESX24517.1, ESX24518.1, ESX24519.1, ESX31999.1, ESX32626.1, ESX32625.1, ESX32624.1, ESX32622.1, ESX32627.1, ESX31910.1, ESX24246.1, ESX24564.1, ESX28538.1, ESX28923.1, ESX28921.1, ESX32305.1, ESX32485.1, ESX32193.1, ESX28335.1, ESX28402.1, ESX27442.1, ESX32958.1, ESX32887.1, ESX32314.1, ESX32342.1, ESX32341.1, ESX32340.1, ESX30192.1, ESX32436.1, ESX31460.1, ESX23946.1, ESX32437.1, ESX32432.1, ESX23947.1, ESX32438.1, ESX32435.1, ESX23942.1, ESX26935.1, ESX23997.1, ESX25508.1, ESX28915.1, ESX19655.1, ESX19656.1, ESX19654.1, ESX23580.1, ESX32301.1, ESX28011.1, ESX25887.1, ESX32268.1, ESX30347.1, ESX31534.1, ESX27004.1, ESX32788.1, ESX28922.1, ESX28885.1, ESX19660.1, ESX19659.1, ESX28884.1, ESX19661.1, ESX31376.1, ESX31373.1, ESX31374.1, ESX31378.1, ESX31375.1, ESX24247.1